Path2Models BMID000000142106: Biosynthesis of vancomycin group antibiotics
Organism: Lawsonia intracellularis N343
1 reaction and 1 gene.
The model assigns no subsystems; reactions are grouped by the KEGG pathway of their KEGG reaction, so a group may be only a fragment of its pathway. Arrows are two-way because the pipeline did not curate directions.

1. dTDPglucose 4,6-hydro-lyase, EC 4.2.1.46
   H2O + dTDP-4-dehydro-6-deoxy-alpha-D-glucose <=> dTDP-alpha-D-glucose  (intracellular)
   Genes: rfbB [LAW_01106]
   KEGG R06513